One subsystem of DP (cumbof/muODE), a genome-scale metabolic model of an organism or community that the file does not name: 5 reactions and 1 gene.

reaction | equation | compartment | EC | gene rule | PMID
acyl-CoA oxidase (octadecanoyl-CoA), peroxisomal | H+ + O2 + strcoa => H2O2 + (2E)-Octadecenoyl-CoA | cytosol | 1.3.3.6 | DS996354_1_55 | -
acyl-CoA oxidase (hexadecanoyl-CoA), peroxisomal | O2 + Palmitoyl-CoA => H2O2 + (2E)-Hexadecenoyl-CoA | cytosol | 1.3.3.6 | DS996354_1_55 | -
acyl-CoA oxidase | O2 + Myristoyl-CoA => H2O2 + (2E)-Tetradecenoyl-CoA | cytosol | 1.3.3.6 | DS996354_1_55 | -
acyl-CoA oxidase (dodecanoyl-CoA), peroxisomal | O2 + Lauroyl-CoA => H2O2 + (2E)-Dodecenoyl-CoA | cytosol | 1.3.3.6 | DS996354_1_55 | -
acyl-CoA oxidase (decanoyl-CoA), peroxisomal | O2 + Decanoyl-CoA => H2O2 + (2E)-Decenoyl-CoA | cytosol | 1.3.3.6 | DS996354_1_55 | -

Subsystem: crotonyl-CoA/ethylmalonyl-CoA/hydroxybutyryl-CoA cycle (engineered)